One subsystem of 1122979.3 (emmamglass/bacterialvaginosis_interactions), a genome-scale metabolic model of Prevotella amnii DSM 23384 = JCM 14753: 7 reactions and 8 genes.
The model file names no subsystems; reactions are grouped by the subsystem or pathway that their identifiers have in BiGG, VMH, KEGG or MetaCyc, so a group may be only a fragment of its pathway.
The model names genes by KEGG entries, such as pdn:HMPREF9137_0302. These are probably homologs, not this organism's own genes.

1. Hydroxymethylpyrimidine Kinase (Phosphorylating), EC 2.7.1.49
   Toxopyrimidine + ATP ⇌ ADP + H+ + 4-Amino-5-phosphomethyl-2-methylpyrimidine  (cytosol)
   Genes: pdn:HMPREF9137_0302 or pfus:ADJ77_06950

2. Hydroxymethylpyrimidine Phosphokinase, EC 2.7.4.7
   4-Amino-5-phosphomethyl-2-methylpyrimidine + ATP ⇌ 4-Amino-2-methyl-5-diphosphomethylpyrimidine + ADP  (cytosol)
   Genes: pdn:HMPREF9137_0302 or pfus:ADJ77_06950

3. 1-Deoxy-D-Xylulose-5-Phosphate Synthase, EC 2.2.1.7
   Pyruvate + H+ + Glyceraldehyde3-phosphate → CO2 + 1-deoxy-D-xylulose5-phosphate  (cytosol)
   Genes: pje:CRM71_06640

4. ATP:thiamin-phosphate phosphotransferase, EC 2.7.4.16
   Thiamine phosphate + ATP → TPP + ADP  (cytosol)
   Genes: pje:CRM71_04155

5. Thiamine Pyrophosphokinase, EC 2.7.6.2
   Thiamin + ATP ⇌ AMP + TPP + H+  (cytosol)
   Genes: pmz:HMPREF0659_A6426

6. Thiamin Diphosphate Phosphohydrolase, EC 3.6.1.15
   H2O + TPP ⇌ Phosphate + H+ + Thiamine phosphate  (cytosol)
   Genes: psuu:Psuf_007680 or pfus:ADJ77_01240

7. Rxnqt-4191.D, EC 3.1.3.-, 3.1.3.100, 3.1.3.2
   H2O + Thiamine phosphate → Phosphate + H+ + Thiamin  (cytosol)
   Genes: psuu:Psuf_007680 or llm:llmg_1854 or pfus:ADJ77_01240

Genes: pje:CRM71_04155, pmz:HMPREF0659_A6426, psuu:Psuf_007680, llm:llmg_1854, pfus:ADJ77_01240, pdn:HMPREF9137_0302, pfus:ADJ77_06950, pje:CRM71_06640

Subsystem: Thiamine metabolism